Eubacterium_biforme (ChildrenGutMicrobialGEMs): Peptidoglycan biosynthesis
Organism: an organism that the file does not name
6 reactions.

1. Undecaprenyl-diphosphate phosphohydrolase (rxn03901), EC 3.6.1.27
   H2O + Bactoprenyl diphosphate -> H+ + Phosphate + Undecaprenylphosphate  (cytosol)

2. UDPMurAc(oyl-L-Ala-D-gamma-Glu-L-Lys-D-Ala-D-Ala):undecaprenyl- (rxn03904), EC 2.7.8.13
   UDP-N-acetylmuramoyl-L-alanyl-D-glutamyl-6-carboxy-L-lysyl-D-alanyl- D-alanine + Undecaprenylphosphate <-> UMP + Undecaprenyl-diphospho-N-acetylmuramoyl-L-alanyl-D-glutamyl-meso-2-6-diaminopimeloyl-D-alanyl-D-alanine  (cytosol)

3. UDPMurAc(oyl-L-Ala-D-gamma-Glu-L-Lys-D-Ala-D-Ala):undecaprenyl- (rxn03903), EC 2.7.8.13
   Undecaprenylphosphate + UDPMurAc(oyl-L-Ala-D-gamma-Glu-L-Lys-D-Ala-D-Ala) <-> UMP + MurAc(oyl-L-Ala-D-gamma-Glu-L-Lys-D-Ala-D-Ala)-diphospho- undecaprenol  (cytosol)

4. UDP-N-acetylglucosamine-N-acetylmuramyl-(pentapeptide)pyrophosphoryl-undecaprenol N-acetylglucosamine transferase (rxn03933), EC 2.4.1.227
   UDP-N-acetylglucosamine + MurAc(oyl-L-Ala-D-gamma-Glu-L-Lys-D-Ala-D-Ala)-diphospho- undecaprenol <-> UDP + Undecaprenyl-diphospho-N-acetylmuramoyl-(N-acetylglucosamine)-L-alanyl-gamma-D-glutamyl-L-lysyl-D-alanyl-D-alanine  (cytosol)

5. Undecaprenyl-diphospho-N-acetylmuramoyl-(N-acetylglucosamine)- (rxn03407), EC 6.3.1.2
   ATP + NH3 + Undecaprenyl-diphospho-N-acetylmuramoyl-(N-acetylglucosamine)-L-alanyl-gamma-D-glutamyl-L-lysyl-D-alanyl-D-alanine -> H+ + ADP + Phosphate + Undecaprenyl-diphospho-N-acetylmuramoyl-(N-acetylglucosamine)-L-alanyl-D-isoglutaminyl-L-lysyl-D-alanyl-D-alanine  (cytosol)

6. UDP-N-acetylglucosamine-N-acetylmuramyl-(pentapeptide)pyrophosphoryl-undecaprenol N-acetylglucosamine transferase (rxn03408), EC 2.4.1.227
   UDP-N-acetylglucosamine + Undecaprenyl-diphospho-N-acetylmuramoyl-L-alanyl-D-glutamyl-meso-2-6-diaminopimeloyl-D-alanyl-D-alanine <-> Undecaprenyl-diphospho-N-acetylmuramoyl--N-acetylglucosamine-L-ala-D-glu-meso-2-6-diaminopimeloyl-D-ala-D-ala + UDP  (cytosol)